Valine, leucine and isoleucine biosynthesis in Thermus sp. CCB_US3_UF1
Subsystem of 1111069.0 (lanl/friendlyNets), a genome-scale metabolic model of Thermus sp. CCB_US3_UF1. It holds 11 reactions and 9 genes.
The model file names no subsystems; reactions are grouped by the subsystem or pathway that their identifiers have in BiGG, VMH, KEGG or MetaCyc, so a group may be only a fragment of its pathway.

1. acetyl-CoA:3-methyl-2-oxobutanoate C-acetyltransferase (thioester-hydrolysing, carboxymethyl-forming) (rxn00902_c0), EC 2.3.3.13, 4.1.3.12
   H2O + Acetyl-CoA + 3-Methyl-2-oxobutanoate -> 2-Isopropylmalate + CoA + H+  (cytosol)
   Genes: AEV15977.1

2. 2-Isopropylmalate hydro-lyase (rxn02789_c0), EC 4.2.1.33
   2-Isopropylmalate <-> H2O + 2-Isopropylmaleate  (cytosol)
   Genes: AEV15904.1 or (AEV15903.1 and AEV15904.1) or AEV15903.1

3. 3-Isopropylmalate hydro-lyase (rxn02811_c0), EC 4.2.1.33
   3-Isopropylmalate <-> 2-Isopropylmaleate + H2O  (cytosol)
   Genes: AEV15904.1 or (AEV15903.1 and AEV15904.1) or AEV15903.1

4. (R)-2,3-Dihydroxy-3-methylpentanoate:NADP+ oxidoreductase (isomerizing) (rxn03435_c0), EC 1.1.1.86
   2,3-Dihydroxy-3-methylvalerate + NADP <-> (R)-3-Hydroxy-3-methyl-2-oxopentanoate + NADPH + H+  (cytosol)
   Genes: AEV15976.1

5. 3-Isopropylmalate:NAD+ oxidoreductase (rxn03062_c0), EC 1.1.1.85
   NAD + 3-Isopropylmalate <-> 2-isopropyl-3-oxosuccinate + NADH + H+  (cytosol)
   Genes: AEV15902.1

6. 2-Oxo-4-methyl-3-carboxypentanoate decarboxylation (rxn01208_c0)
   H+ + 2-isopropyl-3-oxosuccinate -> CO2 + 4MOP  (cytosol)

7. (R)-2,3-Dihydroxy-3-methylpentanoate hydro-lyase (rxn03437_c0), EC 4.2.1.9
   2,3-Dihydroxy-3-methylvalerate -> H2O + 3MOP  (cytosol)
   Genes: AEV15899.1

8. (2R,3S)-3-methylmalate:NAD+ oxidoreductase (rxn00735_c0), EC 1.1.1.85
   2-Oxobutyrate + NADH + CO2 <-> D-erythro-3-Methylmalate + NAD  (cytosol)
   Genes: AEV15902.1

9. (R)-2,3-Dihydroxy-3-methylbutanoate:NADP+ oxidoreductase (isomerizing) (rxn03068_c0), EC 1.1.1.86
   NADP + 2,3-Dihydroxy-isovalerate <-> 2-Oxo-3-hydroxyisovalerate + NADPH + H+  (cytosol)
   Genes: AEV15976.1

10. rxn05109 (rxn05109_c0), EC 2.3.1.182
   H2O + Pyruvate + Acetyl-CoA -> D-Citramalate + CoA + H+  (cytosol)
   Genes: AEV15978.1

11. pyruvate:2-oxobutanoate acetaldehydetransferase (decarboxylating) (rxn08043_c0), EC 2.2.1.6
   Pyruvate + H+ + 2-Oxobutyrate -> 2-Aceto-2-hydroxybutanoate + CO2  (cytosol)
   Genes: AEV15974.1 or AEV15975.1